Valine, leucine, and isoleucine metabolism in Staphylococcus aureus subsp aureus M899
Subsystem of AGORA2 Staphylococcus aureus subsp aureus M899, a genome-scale metabolic model of Staphylococcus aureus subsp aureus M899, version 2.01. It holds 34 reactions and 26 genes.

1. (S)-2-methylbutanoyl-CoA:enzyme N6-(dihydrolipoyl)lysine S-(2-methylbutanoyl)transferase, EC 2.3.1.168
   2-methylbutanoyl-CoA(4-) + dihydrolipoamide <-> S-(2-Methylbutanoyl)-dihydrolipoamide + CoA  (cytosol)
   Genes: SAWG_RS13175

2. 3-methylbutanoyl-CoA:enzyme N6-(dihydrolipoyl)lysine, EC 2.3.1.168
   dihydrolipoamide + Isovaleryl-CoA <-> S-(2-Methylbutanoyl)-dihydrolipoamide + CoA  (cytosol)
   Genes: SAWG_RS13175

3. LPAMMBT2, EC 1.2.4.4
   2-Methyl-1-hydroxybutyl-TPP + lipoamide <-> S-(2-Methylbutanoyl)-dihydrolipoamide + Thiamine diphosphate  (cytosol)
   Genes: SAWG_RS13180 and SAWG_RS13185

4. Branched-chain alpha-keto acid dehydrogenase, E1 component, beta subunit (EC 1.2.4.4)
   3-methyl-2-oxobutanoate + H+ + Thiamine diphosphate -> 2-Methyl-1-hydroxypropyl-TPP + CO2  (cytosol)
   Genes: SAWG_RS13180 and SAWG_RS13185

5. LPAMMPT, EC 1.2.4.4
   2-Methyl-1-hydroxypropyl-TPP + lipoamide <-> S-(2-Methylpropanoyl)-dihydrolipoamide + Thiamine diphosphate  (cytosol)
   Genes: SAWG_RS13185 and SAWG_RS13180

6. 2-methylpropanoyl-coa[c]:enzyme N6-(dihydrolipoyl)lysine, EC 2.3.1.168
   dihydrolipoamide + isobutyryl-CoA(4-) <-> S-(2-Methylpropanoyl)-dihydrolipoamide + CoA  (cytosol)
   Genes: SAWG_RS13175

7. 3 methyl 2 oxopentanoate decarboxylase, EC 1.2.4.4
   3-methyl-2-oxopentanoate + H+ + Thiamine diphosphate -> 2-Methyl-1-hydroxybutyl-TPP + CO2  (cytosol)
   Genes: SAWG_RS13180 and SAWG_RS13185

8. 4-methyl-2-oxopentanoate decarboxylase, EC 1.2.4.4
   4-methyl-2-oxopentanoate + H+ + Thiamine diphosphate -> 3-Methyl-1-hydroxybutyl-TPP + CO2  (cytosol)
   Genes: SAWG_RS13185 and SAWG_RS13180

9. LPAMMBT, EC 1.2.4.4
   3-Methyl-1-hydroxybutyl-TPP + lipoamide <-> S-(3-Methylbutanoyl)-dihydrolipoamide + Thiamine diphosphate  (cytosol)
   Genes: SAWG_RS13185 and SAWG_RS13180

10. (S)-2-Aceto-2-hydroxybutanoate pyruvate-lyase (carboxylating), EC 2.2.1.6
   2-Oxobutanoate + Hydroxy ethyl Thiamin diphosphate <-> (S)-2-Aceto-2-hydroxybutanoate + Thiamine diphosphate  (cytosol)
   Genes: 585159.3.2152_6.peg or 585159.3.2153_7.peg

11. (S)-2-Aceto-2-hydroxybutanoate isomerase, EC 1.1.1.86, 5.4.99.3
   (S)-2-Aceto-2-hydroxybutanoate <-> (R)-3-Hydroxy-3-methyl-2-oxopentanoate  (cytosol)
   Genes: SAWG_RS16055

12. (R)-2,3-Dihydroxy-3-methylpentanoate:NADP+ oxidoreductase, EC 1.1.1.86
   (R)-2,3-Dihydroxy-3-methylpentanoate + NADP+ <-> (R)-3-Hydroxy-3-methyl-2-oxopentanoate + H+ + NADPH  (cytosol)
   Genes: SAWG_RS16055

13. ketol-acid reductoisomerase (2-Acetolactate), EC 1.1.1.86
   (S)-2-Aceto-2-hydroxybutanoate + H+ + NADPH <-> (R)-2,3-Dihydroxy-3-methylpentanoate + NADP+  (cytosol)
   Genes: 585159.3.2154.peg

14. Dihydroxy-acid dehydratase (2,3-dihydroxy-3-methylpentanoate), EC 4.2.1.9
   (R)-2,3-Dihydroxy-3-methylpentanoate -> 3-methyl-2-oxopentanoate + H2O  (cytosol)
   Genes: 585159.3.2151.peg

15. Isoleucine Transaminase, EC 2.6.1.42
   2-Oxoglutarate + L-isoleucine <-> 3-methyl-2-oxopentanoate + L-glutamate  (cytosol)
   Genes: 585159.3.669_18.peg

16. Leucine Transaminase, EC 2.6.1.42, 2.6.1.6, 2.6.1.67
   2-Oxoglutarate + L-leucine <-> 4-methyl-2-oxopentanoate + L-glutamate  (cytosol)
   Genes: 585159.3.669_18.peg

17. Valine Transaminase, EC 2.6.1.42, 2.6.1.6
   2-Oxoglutarate + L-valine <-> 3-methyl-2-oxobutanoate + L-glutamate  (cytosol)
   Genes: 585159.3.669_18.peg

18. 3-methyl-2-oxobutanoate synthase, EC 2.3.3.13, 4.1.3.12
   3-Carboxy-3-hydroxy-4-methylpentanoate + CoA + H+ <-> 3-methyl-2-oxobutanoate + Acetyl-CoA + H2O  (cytosol)
   Genes: 585159.3.2155.peg

19. pyruvatethiamin diphosphate acetaldehydetransferase, EC 2.2.1.6
   H+ + Pyruvate + Thiamine diphosphate -> CO2 + Hydroxy ethyl Thiamin diphosphate  (cytosol)
   Genes: SAWG_RS06990 or (SAWG_RS16045 and SAWG_RS16050) or SAWG_RS16850 or (SAWG_RS10985 and SAWG_RS10990)

20. 2-Acetolactate pyruvate-lyase (carboxylating), EC 2.2.1.6
   (S)-2-Acetolactate + Thiamine diphosphate <-> Hydroxy ethyl Thiamin diphosphate + Pyruvate  (cytosol)
   Genes: 585159.3.2152_6.peg or 585159.3.2153_7.peg

21. Lipoamide synthase, EC 1.2.4.1
   S-Acetyldihydrolipoamide + Thiamine diphosphate -> Hydroxy ethyl Thiamin diphosphate + lipoamide  (cytosol)
   Genes: SAWG_RS10985 and SAWG_RS10990

22. (S)-2-methylbutanoyl-CoA:oxygen 2,3-oxidoreductase, EC 1.3.8.1
   2 2-methylbutanoyl-CoA(4-) + O2 -> 2 2-methylcrotonoyl-CoA(4-) + 2 H2O  (cytosol)
   Genes: SAWG_RS06925 or SAWG_RS17200

23. acyl-CoA dehydrogenase (Isobutiryl-CoA), EC 1.3.8.1
   2 isobutyryl-CoA(4-) + O2 -> 2 2-Methylprop-2-enoyl-CoA + 2 H2O  (cytosol)
   Genes: SAWG_RS06925 or SAWG_RS17200

24. dihydroxy-acid dehydratase (2,3-dihydroxy-3-methylbutanoate), EC 4.2.1.9
   (R)-2,3-Dihydroxy-3-methylbutanoate -> 3-methyl-2-oxobutanoate + H2O  (cytosol)
   Genes: 585159.3.2151.peg

25. 3 hydroxyisobutyrate dehydrogenase, EC 1.1.1.31
   3-hydroxy-2-methylpropanoate + NAD+ -> 2-methyl-3-oxopropanoate + H+ + NADH  (cytosol)
   Genes: SAWG_RS17510 or SAWG_RS07160

26. (2R,3S)-3-methylmalate:NAD+ oxidoreductase
   D-erythro-3-Methylmalate + NAD+ -> 2-Oxobutanoate + CO2 + NADH  (cytosol)
   Genes: 585159.3.2156.peg

27. 3-isopropylmalate dehydrogenase (EC 1.1.1.85)
   3-Carboxy-2-hydroxy-4-methylpentanoate + NAD+ <-> 3-Carboxy-4-methyl-2-oxopentanoate + H+ + NADH  (cytosol)
   Genes: 585159.3.2156.peg

28. 2-Oxo-4-methyl-3-carboxypentanoate decarboxylation, EC 1.1.1.85
   3-Carboxy-4-methyl-2-oxopentanoate + H+ -> 4-methyl-2-oxopentanoate + CO2  (cytosol)

29. 3-isopropylmalate dehydratase, EC 4.2.1.33
   3-Carboxy-2-hydroxy-4-methylpentanoate <-> 2-Isopropylmaleate + H2O  (cytosol)
   Genes: 585159.3.2157_15.peg or 585159.3.2158_16.peg

30. 2-isopropylmalate hydratase, EC 4.2.1.33
   2-Isopropylmaleate + H2O <-> 3-Carboxy-3-hydroxy-4-methylpentanoate  (cytosol)
   Genes: 585159.3.2157_15.peg or 585159.3.2158_16.peg

31. ketol-acid reductoisomerase (2,3-dihydroxy-3-methylbutanoate), EC 1.1.1.86
   (R)-2,3-Dihydroxy-3-methylbutanoate + NADP+ <-> (S)-2-Acetolactate + H+ + NADPH  (cytosol)
   Genes: 585159.3.2154.peg

32. (S)-2-Acetolactate isomerase, EC 5.4.99.3, 1.1.1.86
   (S)-2-Acetolactate <-> 2-Oxo-3-hydroxyisovalerate  (cytosol)
   Genes: 585159.3.2154.peg

33. ketol-acid reductoisomerase (2,3-dihydroxy-3-methylbutanoate), EC 1.1.1.86
   (R)-2,3-Dihydroxy-3-methylbutanoate + NADP+ <-> 2-Oxo-3-hydroxyisovalerate + H+ + NADPH  (cytosol)
   Genes: 585159.3.2154.peg

34. 2-Methylacetyl-CoA thiolase, EC 2.3.1.16
   2-methylacetoacetyl-CoA(4-) + CoA -> Acetyl-CoA + Propanoyl-CoA  (cytosol)
   Genes: SAWG_RS07155 or SAWG_RS08760 or SAWG_RS07800

Genes: SAWG_RS16055, SAWG_RS13175, SAWG_RS13180, SAWG_RS13185, 585159.3.2155.peg, 585159.3.2152_6.peg, 585159.3.2153_7.peg, SAWG_RS06990, SAWG_RS16045, SAWG_RS16050, SAWG_RS16850, SAWG_RS10985, SAWG_RS10990, SAWG_RS06925, SAWG_RS17200, 585159.3.2154.peg, 585159.3.2151.peg, SAWG_RS17510, SAWG_RS07160, 585159.3.669_18.peg, 585159.3.2156.peg, 585159.3.2157_15.peg, 585159.3.2158_16.peg, SAWG_RS07155, SAWG_RS08760, SAWG_RS07800